# Novobiocin biosynthesis - Staphylococcus aureus subsp. aureus SA40 (CA-MRSA)
KEGG pathway saus00401
Organism: Staphylococcus aureus subsp. aureus SA40 (CA-MRSA) (Prokaryotes > Bacteria > Bacilli > Staphylococcus)
Derived from the reference map by orthology, which does not show that the pathway is active here.
Class: Metabolism > Biosynthesis of other secondary metabolites

Reactions
* L-Tyrosine <=> 3-(4-Hydroxyphenyl)pyruvate. L-Tyrosine + 2-Oxoglutarate <=> 3-(4-Hydroxyphenyl)pyruvate + L-Glutamate (R00734, EC 2.6.1.9). Catalysed by histidinol-phosphate aminotransferase: SA40_0664, hisC (SA40_2435).
* Prephenate => 3-(4-Hydroxyphenyl)pyruvate. Prephenate + NAD+ <=> 3-(4-Hydroxyphenyl)pyruvate + CO2 + NADH + H+ (R01728, EC 1.3.1.12). Catalysed by prephenate dehydrogenase: SA40_1242.
